sucrose degradation V (sucrose alpha-glucosidase) in an organism or community that the file does not name
Subsystem of Mergem of CHO translated to metanetx (mergem v1.1.0) (natJimenez/eukaryo_methods), a genome-scale metabolic model of an organism or community that the file does not name. It holds 5 reactions and 13 genes.

- sucrose + H2O → β-D-fructofuranose + D-glucopyranose in the cytosol. sucrose α-glucosidase, encoded by gp_EGW__ZERO____THREE____FOUR____SIX____FIVE______FOUR____SIX______ONE__ or gp_EGW__ZERO____EIGHT____NINE____EIGHT____TWO______FOUR____SIX______ONE__.
- β-D-fructofuranose + ATP → H+ + β-D-fructofuranose 1-phosphate + ADP in the cytosol. ketohexokinase, encoded by gp_EGV__NINE____FIVE____EIGHT____SIX____TWO______FOUR____SIX______ONE__.
- β-D-fructofuranose 1-phosphate ⇌ glycerone phosphate + D-glyceraldehyde in the cytosol. fructose-bisphosphate aldolase, encoded by gp_EGW__ONE____ONE____SEVEN____TWO____FIVE______FOUR____SIX______ONE__ or gp_EGW__ONE____FIVE____TWO____THREE____ZERO______FOUR____SIX______ONE__ or gp_EGV__NINE____NINE____FOUR____TWO____EIGHT______FOUR____SIX______ONE__ or gp_EGW__ZERO____ONE____FIVE____NINE____SEVEN______FOUR____SIX______ONE__ or gp_EGW__ZERO____NINE____EIGHT____SIX____SEVEN______FOUR____SIX______ONE__.
- D-glyceraldehyde + ATP → H+ + D-glyceraldehyde 3-phosphate + ADP in the cytosol. glyceraldehyde kinase, encoded by gp_EGW__ONE____FOUR____FOUR____FOUR____FIVE______FOUR____SIX______ONE__.
- D-glyceraldehyde 3-phosphate ⇌ glycerone phosphate in the cytosol. triose-phosphate isomerase, encoded by gp_EGW__ZERO____ZERO____ZERO____SIX____EIGHT______FOUR____SIX______ONE__ or gp_EGV__NINE____NINE____ZERO____ZERO____FOUR______FOUR____SIX______ONE__ or gp_EGW__ZERO____FIVE____FIVE____SEVEN____FIVE______FOUR____SIX______ONE__ or gp_EGW__ZERO____FOUR____THREE____FIVE____FOUR______FOUR____SIX______ONE__.